A KEGG organism pathway
Organism: Proteus mirabilis HI4320 (Prokaryotes > Bacteria > Enterobacteria > Proteus)
The steps and any description are KEGG's general ones. This genome's genes are matched to them by orthology.

[Reaction sequence 1]
1) Acetyl-[acyl-carrier protein] + Malonyl-[acyl-carrier protein] => Acetoacetyl-[acp]. Acetyl-[acyl-carrier protein] + Malonyl-[acyl-carrier protein] <=> Acetoacetyl-[acp] + CO2 + Acyl-carrier protein (R04355, EC 2.3.1.179, 2.3.1.41). Catalysed by 3-oxoacyl-[acyl-carrier-protein] synthase I: PMI0754, fabB (PMI1795); 3-oxoacyl-[acyl-carrier-protein] synthase II: fabF (PMI0863).
2) Acetoacetyl-[acp] => (3R)-3-Hydroxybutanoyl-[acyl-carrier protein]. (3R)-3-Hydroxybutanoyl-[acyl-carrier protein] + NADP+ <=> Acetoacetyl-[acp] + NADPH + H+ (R04533, EC 1.1.1.100). Catalysed by 3-oxoacyl-[acyl-carrier protein] reductase: fabG (PMI0861), PMI2912, PMI3202.
3) (3R)-3-Hydroxybutanoyl-[acyl-carrier protein] => But-2-enoyl-[acyl-carrier protein]. (3R)-3-Hydroxybutanoyl-[acyl-carrier protein] <=> But-2-enoyl-[acyl-carrier protein] + H2O (R04428, EC 4.2.1.59). Catalysed by 3-hydroxyacyl-[acyl-carrier protein] dehydratase / trans-2-decenoyl-[acyl-carrier protein] isomerase: fabA (PMI0782); 3-hydroxyacyl-[acyl-carrier-protein] dehydratase: fabZ (PMI2274).
4) But-2-enoyl-[acyl-carrier protein] => Butyryl-[acp]. Butyryl-[acp] + NAD+ <=> But-2-enoyl-[acyl-carrier protein] + NADH + H+ (R04429, EC 1.3.1.9). Catalysed by enoyl-[acyl-carrier protein] reductase I: fabI (PMI1383). Alternatively: Butyryl-[acp] + NADP+ <=> But-2-enoyl-[acyl-carrier protein] + NADPH + H+ (R04430, EC 1.3.1.10). Catalysed by enoyl-[acyl-carrier protein] reductase I: fabI.
5) Butyryl-[acp] + Malonyl-[acyl-carrier protein] => 3-Oxohexanoyl-[acp]. Butyryl-[acp] + Malonyl-[acyl-carrier protein] <=> 3-Oxohexanoyl-[acp] + CO2 + Acyl-carrier protein (R04952, EC 2.3.1.179, 2.3.1.41). Catalysed by 3-oxoacyl-[acyl-carrier-protein] synthase I: PMI0754, fabB; 3-oxoacyl-[acyl-carrier-protein] synthase II: fabF.
6) 3-Oxohexanoyl-[acp] => (3R)-3-Hydroxyhexanoyl-[acyl-carrier protein]. (3R)-3-Hydroxyhexanoyl-[acyl-carrier protein] + NADP+ <=> 3-Oxohexanoyl-[acp] + NADPH + H+ (R04953, EC 1.1.1.100). Catalysed by 3-oxoacyl-[acyl-carrier protein] reductase: fabG, PMI2912, PMI3202.
7) (3R)-3-Hydroxyhexanoyl-[acyl-carrier protein] => trans-Hex-2-enoyl-[acp]. (3R)-3-Hydroxyhexanoyl-[acyl-carrier protein] <=> trans-Hex-2-enoyl-[acp] + H2O (R04954, EC 4.2.1.59). Catalysed by 3-hydroxyacyl-[acyl-carrier protein] dehydratase / trans-2-decenoyl-[acyl-carrier protein] isomerase: fabA; 3-hydroxyacyl-[acyl-carrier-protein] dehydratase: fabZ.
8) trans-Hex-2-enoyl-[acp] => Hexanoyl-[acp]. Hexanoyl-[acp] + NAD+ <=> trans-Hex-2-enoyl-[acp] + NADH + H+ (R04955, EC 1.3.1.9). Catalysed by enoyl-[acyl-carrier protein] reductase I: fabI. Alternatively: Hexanoyl-[acp] + NADP+ <=> trans-Hex-2-enoyl-[acp] + NADPH + H+ (R04956, EC 1.3.1.10). Catalysed by enoyl-[acyl-carrier protein] reductase I: fabI.
9) Hexanoyl-[acp] + Malonyl-[acyl-carrier protein] => 3-Oxooctanoyl-[acp]. Hexanoyl-[acp] + Malonyl-[acyl-carrier protein] <=> 3-Oxooctanoyl-[acp] + CO2 + Acyl-carrier protein (R04957, EC 2.3.1.179, 2.3.1.41). Catalysed by 3-oxoacyl-[acyl-carrier-protein] synthase I: PMI0754, fabB; 3-oxoacyl-[acyl-carrier-protein] synthase II: fabF.
10) 3-Oxooctanoyl-[acp] => (3R)-3-Hydroxyoctanoyl-[acyl-carrier protein]. (3R)-3-Hydroxyoctanoyl-[acyl-carrier protein] + NADP+ <=> 3-Oxooctanoyl-[acp] + NADPH + H+ (R04536, EC 1.1.1.100). Catalysed by 3-oxoacyl-[acyl-carrier protein] reductase: fabG, PMI2912, PMI3202.
11) (3R)-3-Hydroxyoctanoyl-[acyl-carrier protein] => trans-Oct-2-enoyl-[acp]. (3R)-3-Hydroxyoctanoyl-[acyl-carrier protein] <=> trans-Oct-2-enoyl-[acp] + H2O (R04537, EC 4.2.1.59). Catalysed by 3-hydroxyacyl-[acyl-carrier protein] dehydratase / trans-2-decenoyl-[acyl-carrier protein] isomerase: fabA; 3-hydroxyacyl-[acyl-carrier-protein] dehydratase: fabZ.
12) trans-Oct-2-enoyl-[acp] => Octanoyl-[acp]. Octanoyl-[acp] + NAD+ <=> trans-Oct-2-enoyl-[acp] + NADH + H+ (R04958, EC 1.3.1.9). Catalysed by enoyl-[acyl-carrier protein] reductase I: fabI. Alternatively: Octanoyl-[acp] + NADP+ <=> trans-Oct-2-enoyl-[acp] + NADPH + H+ (R04959, EC 1.3.1.10). Catalysed by enoyl-[acyl-carrier protein] reductase I: fabI.
13) Octanoyl-[acp] + Malonyl-[acyl-carrier protein] => 3-Oxodecanoyl-[acp]. Octanoyl-[acp] + Malonyl-[acyl-carrier protein] <=> 3-Oxodecanoyl-[acp] + CO2 + Acyl-carrier protein (R04960, EC 2.3.1.179, 2.3.1.41). Catalysed by 3-oxoacyl-[acyl-carrier-protein] synthase I: PMI0754, fabB; 3-oxoacyl-[acyl-carrier-protein] synthase II: fabF.
14) 3-Oxodecanoyl-[acp] => (3R)-3-Hydroxydecanoyl-[acyl-carrier protein]. (3R)-3-Hydroxydecanoyl-[acyl-carrier protein] + NADP+ <=> 3-Oxodecanoyl-[acp] + NADPH (R04534, EC 1.1.1.100). Catalysed by 3-oxoacyl-[acyl-carrier protein] reductase: fabG, PMI2912, PMI3202.
15) (3R)-3-Hydroxydecanoyl-[acyl-carrier protein] => trans-Dec-2-enoyl-[acp]. (3R)-3-Hydroxydecanoyl-[acyl-carrier protein] <=> trans-Dec-2-enoyl-[acp] + H2O (R04535, EC 4.2.1.59). Catalysed by 3-hydroxyacyl-[acyl-carrier protein] dehydratase / trans-2-decenoyl-[acyl-carrier protein] isomerase: fabA; 3-hydroxyacyl-[acyl-carrier-protein] dehydratase: fabZ.
16) trans-Dec-2-enoyl-[acp] => Decanoyl-[acp]. Decanoyl-[acp] + NAD+ <=> trans-Dec-2-enoyl-[acp] + NADH + H+ (R04961, EC 1.3.1.9). Catalysed by enoyl-[acyl-carrier protein] reductase I: fabI. Alternatively: Decanoyl-[acp] + NADP+ <=> trans-Dec-2-enoyl-[acp] + NADPH + H+ (R04962, EC 1.3.1.10). Catalysed by enoyl-[acyl-carrier protein] reductase I: fabI.
17) Decanoyl-[acp] + Malonyl-[acyl-carrier protein] => 3-Oxododecanoyl-[acp]. Decanoyl-[acp] + Malonyl-[acyl-carrier protein] <=> 3-Oxododecanoyl-[acp] + CO2 + Acyl-carrier protein (R04963, EC 2.3.1.179, 2.3.1.41). Catalysed by 3-oxoacyl-[acyl-carrier-protein] synthase I: PMI0754, fabB; 3-oxoacyl-[acyl-carrier-protein] synthase II: fabF.
18) 3-Oxododecanoyl-[acp] => (3R)-3-Hydroxydodecanoyl-[acyl-carrier protein]. (3R)-3-Hydroxydodecanoyl-[acyl-carrier protein] + NADP+ <=> 3-Oxododecanoyl-[acp] + NADPH + H+ (R04964, EC 1.1.1.100). Catalysed by 3-oxoacyl-[acyl-carrier protein] reductase: fabG, PMI2912, PMI3202.
19) (3R)-3-Hydroxydodecanoyl-[acyl-carrier protein] => trans-Dodec-2-enoyl-[acp]. (3R)-3-Hydroxydodecanoyl-[acyl-carrier protein] <=> trans-Dodec-2-enoyl-[acp] + H2O (R04965, EC 4.2.1.59). Catalysed by 3-hydroxyacyl-[acyl-carrier protein] dehydratase / trans-2-decenoyl-[acyl-carrier protein] isomerase: fabA; 3-hydroxyacyl-[acyl-carrier-protein] dehydratase: fabZ.
20) trans-Dodec-2-enoyl-[acp] => Dodecanoyl-[acyl-carrier protein]. Dodecanoyl-[acyl-carrier protein] + NAD+ <=> trans-Dodec-2-enoyl-[acp] + NADH + H+ (R04724, EC 1.3.1.9). Catalysed by enoyl-[acyl-carrier protein] reductase I: fabI. Alternatively: Dodecanoyl-[acyl-carrier protein] + NADP+ <=> trans-Dodec-2-enoyl-[acp] + NADPH + H+ (R04725, EC 1.3.1.10). Catalysed by enoyl-[acyl-carrier protein] reductase I: fabI.
21) Dodecanoyl-[acyl-carrier protein] + Malonyl-[acyl-carrier protein] => 3-Oxotetradecanoyl-[acp]. Dodecanoyl-[acyl-carrier protein] + Malonyl-[acyl-carrier protein] <=> 3-Oxotetradecanoyl-[acp] + CO2 + Acyl-carrier protein (R04726, EC 2.3.1.179, 2.3.1.41). Catalysed by 3-oxoacyl-[acyl-carrier-protein] synthase I: PMI0754, fabB; 3-oxoacyl-[acyl-carrier-protein] synthase II: fabF.
22) 3-Oxotetradecanoyl-[acp] => (3R)-3-Hydroxytetradecanoyl-[acyl-carrier protein]. (3R)-3-Hydroxytetradecanoyl-[acyl-carrier protein] + NADP+ <=> 3-Oxotetradecanoyl-[acp] + NADPH + H+ (R04566, EC 1.1.1.100). Catalysed by 3-oxoacyl-[acyl-carrier protein] reductase: fabG, PMI2912, PMI3202.
23) (3R)-3-Hydroxytetradecanoyl-[acyl-carrier protein] => trans-Tetradec-2-enoyl-[acp]. (3R)-3-Hydroxytetradecanoyl-[acyl-carrier protein] <=> trans-Tetradec-2-enoyl-[acp] + H2O (R04568, EC 4.2.1.59). Catalysed by 3-hydroxyacyl-[acyl-carrier protein] dehydratase / trans-2-decenoyl-[acyl-carrier protein] isomerase: fabA; 3-hydroxyacyl-[acyl-carrier-protein] dehydratase: fabZ.
24) trans-Tetradec-2-enoyl-[acp] => Tetradecanoyl-[acp]. Tetradecanoyl-[acp] + NAD+ <=> trans-Tetradec-2-enoyl-[acp] + NADH + H+ (R04966, EC 1.3.1.9). Catalysed by enoyl-[acyl-carrier protein] reductase I: fabI. Alternatively: Tetradecanoyl-[acp] + NADP+ <=> trans-Tetradec-2-enoyl-[acp] + NADPH + H+ (R04967, EC 1.3.1.10). Catalysed by enoyl-[acyl-carrier protein] reductase I: fabI.
25) Tetradecanoyl-[acp] + Malonyl-[acyl-carrier protein] => 3-Oxohexadecanoyl-[acp]. Tetradecanoyl-[acp] + Malonyl-[acyl-carrier protein] <=> 3-Oxohexadecanoyl-[acp] + CO2 + Acyl-carrier protein (R04968, EC 2.3.1.179, 2.3.1.41). Catalysed by 3-oxoacyl-[acyl-carrier-protein] synthase I: PMI0754, fabB; 3-oxoacyl-[acyl-carrier-protein] synthase II: fabF.
26) 3-Oxohexadecanoyl-[acp] => (3R)-3-Hydroxypalmitoyl-[acyl-carrier protein]. (3R)-3-Hydroxypalmitoyl-[acyl-carrier protein] + NADP+ <=> 3-Oxohexadecanoyl-[acp] + NADPH + H+ (R04543, EC 1.1.1.100). Catalysed by 3-oxoacyl-[acyl-carrier protein] reductase: fabG, PMI2912, PMI3202.
27) (3R)-3-Hydroxypalmitoyl-[acyl-carrier protein] => trans-Hexadec-2-enoyl-[acp]. (3R)-3-Hydroxypalmitoyl-[acyl-carrier protein] <=> trans-Hexadec-2-enoyl-[acp] + H2O (R04544, EC 4.2.1.59). Catalysed by 3-hydroxyacyl-[acyl-carrier protein] dehydratase / trans-2-decenoyl-[acyl-carrier protein] isomerase: fabA; 3-hydroxyacyl-[acyl-carrier-protein] dehydratase: fabZ.
28) trans-Hexadec-2-enoyl-[acp] => Hexadecanoyl-[acp]. Hexadecanoyl-[acp] + NAD+ <=> trans-Hexadec-2-enoyl-[acp] + NADH + H+ (R04969, EC 1.3.1.9). Catalysed by enoyl-[acyl-carrier protein] reductase I: fabI. Alternatively: Hexadecanoyl-[acp] + NADP+ <=> trans-Hexadec-2-enoyl-[acp] + NADPH + H+ (R04970, EC 1.3.1.10). Catalysed by enoyl-[acyl-carrier protein] reductase I: fabI.

[Reaction sequence 2 (genes listed for only part of it)]
1) Palmitoyl-CoA => trans-Hexadec-2-enoyl-CoA. Palmitoyl-CoA + FAD <=> trans-Hexadec-2-enoyl-CoA + FADH2 (R01279, EC 1.3.99.-). Catalysed by acyl-CoA dehydrogenase: fadE (PMI0348).
2) trans-Hexadec-2-enoyl-CoA <=> (S)-3-Hydroxyhexadecanoyl-CoA. (S)-3-Hydroxyhexadecanoyl-CoA <=> trans-Hexadec-2-enoyl-CoA + H2O (R04738, EC 4.2.1.17). Catalysed by 3-hydroxyacyl-CoA dehydrogenase / enoyl-CoA hydratase / 3-hydroxybutyryl-CoA epimerase: fadJ (PMI1807); 3-hydroxyacyl-CoA dehydrogenase / enoyl-CoA hydratase / 3-hydroxybutyryl-CoA epimerase / enoyl-CoA isomerase: fadB (PMI3550).
3) (S)-3-Hydroxyhexadecanoyl-CoA <=> 3-Oxopalmitoyl-CoA. (S)-3-Hydroxyhexadecanoyl-CoA + NAD+ <=> 3-Oxopalmitoyl-CoA + NADH + H+ (R04737, EC 1.1.1.35). Catalysed by 3-hydroxyacyl-CoA dehydrogenase / enoyl-CoA hydratase / 3-hydroxybutyryl-CoA epimerase: fadJ; 3-hydroxyacyl-CoA dehydrogenase / enoyl-CoA hydratase / 3-hydroxybutyryl-CoA epimerase / enoyl-CoA isomerase: fadB.
4) 3-Oxopalmitoyl-CoA <=> Tetradecanoyl-CoA + Acetyl-CoA. Tetradecanoyl-CoA + Acetyl-CoA <=> CoA + 3-Oxopalmitoyl-CoA (R03991, EC 2.3.1.16). Catalysed by acetyl-CoA acyltransferase: fadI (PMI1808), fadA (PMI3549).
5) Tetradecanoyl-CoA => trans-Tetradec-2-enoyl-CoA. Tetradecanoyl-CoA + FAD <=> trans-Tetradec-2-enoyl-CoA + FADH2 (R03990, EC 1.3.99.-). Catalysed by acyl-CoA dehydrogenase: fadE.
6) trans-Tetradec-2-enoyl-CoA <=> (S)-3-Hydroxytetradecanoyl-CoA. (S)-3-Hydroxytetradecanoyl-CoA <=> trans-Tetradec-2-enoyl-CoA + H2O (R04740, EC 4.2.1.17). Catalysed by 3-hydroxyacyl-CoA dehydrogenase / enoyl-CoA hydratase / 3-hydroxybutyryl-CoA epimerase: fadJ; 3-hydroxyacyl-CoA dehydrogenase / enoyl-CoA hydratase / 3-hydroxybutyryl-CoA epimerase / enoyl-CoA isomerase: fadB.
7) (S)-3-Hydroxytetradecanoyl-CoA <=> 3-Oxotetradecanoyl-CoA. (S)-3-Hydroxytetradecanoyl-CoA + NAD+ <=> 3-Oxotetradecanoyl-CoA + NADH (R04739, EC 1.1.1.35). Catalysed by 3-hydroxyacyl-CoA dehydrogenase / enoyl-CoA hydratase / 3-hydroxybutyryl-CoA epimerase: fadJ; 3-hydroxyacyl-CoA dehydrogenase / enoyl-CoA hydratase / 3-hydroxybutyryl-CoA epimerase / enoyl-CoA isomerase: fadB.
8) 3-Oxotetradecanoyl-CoA <=> Lauroyl-CoA + Acetyl-CoA. Lauroyl-CoA + Acetyl-CoA <=> CoA + 3-Oxotetradecanoyl-CoA (R03858, EC 2.3.1.16). Catalysed by acetyl-CoA acyltransferase: fadI, fadA.
9) Lauroyl-CoA => 2-trans-Dodecenoyl-CoA. Lauroyl-CoA + FAD <=> 2-trans-Dodecenoyl-CoA + FADH2 (R03857, EC 1.3.99.-). Catalysed by acyl-CoA dehydrogenase: fadE.
10) 2-trans-Dodecenoyl-CoA <=> (S)-3-Hydroxydodecanoyl-CoA. (S)-3-Hydroxydodecanoyl-CoA <=> 2-trans-Dodecenoyl-CoA + H2O (R04170, EC 4.2.1.17). Catalysed by 3-hydroxyacyl-CoA dehydrogenase / enoyl-CoA hydratase / 3-hydroxybutyryl-CoA epimerase: fadJ; 3-hydroxyacyl-CoA dehydrogenase / enoyl-CoA hydratase / 3-hydroxybutyryl-CoA epimerase / enoyl-CoA isomerase: fadB.
11) (S)-3-Hydroxydodecanoyl-CoA <=> 3-Oxododecanoyl-CoA. (S)-3-Hydroxydodecanoyl-CoA + NAD+ <=> 3-Oxododecanoyl-CoA + NADH + H+ (R04741, EC 1.1.1.35). Catalysed by 3-hydroxyacyl-CoA dehydrogenase / enoyl-CoA hydratase / 3-hydroxybutyryl-CoA epimerase: fadJ; 3-hydroxyacyl-CoA dehydrogenase / enoyl-CoA hydratase / 3-hydroxybutyryl-CoA epimerase / enoyl-CoA isomerase: fadB.
12) 3-Oxododecanoyl-CoA <=> Decanoyl-CoA + Acetyl-CoA. Decanoyl-CoA + Acetyl-CoA <=> CoA + 3-Oxododecanoyl-CoA (R04742, EC 2.3.1.16). Catalysed by acetyl-CoA acyltransferase: fadI, fadA.
13) Decanoyl-CoA => trans-Dec-2-enoyl-CoA. Decanoyl-CoA + FAD <=> trans-Dec-2-enoyl-CoA + FADH2 (R04754, EC 1.3.99.-). Catalysed by acyl-CoA dehydrogenase: fadE.
14) trans-Dec-2-enoyl-CoA <=> (S)-Hydroxydecanoyl-CoA. (S)-Hydroxydecanoyl-CoA <=> trans-Dec-2-enoyl-CoA + H2O (R04744, EC 4.2.1.17). Catalysed by 3-hydroxyacyl-CoA dehydrogenase / enoyl-CoA hydratase / 3-hydroxybutyryl-CoA epimerase: fadJ; 3-hydroxyacyl-CoA dehydrogenase / enoyl-CoA hydratase / 3-hydroxybutyryl-CoA epimerase / enoyl-CoA isomerase: fadB.
15) (S)-Hydroxydecanoyl-CoA <=> 3-Oxodecanoyl-CoA. Reaction R04743. No gene is listed for this step.
16) 3-Oxodecanoyl-CoA <=> Octanoyl-CoA + Acetyl-CoA. Octanoyl-CoA + Acetyl-CoA <=> CoA + 3-Oxodecanoyl-CoA (R03778, EC 2.3.1.16). Catalysed by acetyl-CoA acyltransferase: fadI, fadA.
17) Octanoyl-CoA => trans-Oct-2-enoyl-CoA. Octanoyl-CoA + FAD <=> trans-Oct-2-enoyl-CoA + FADH2 (R03777, EC 1.3.99.-). Catalysed by acyl-CoA dehydrogenase: fadE.
18) trans-Oct-2-enoyl-CoA <=> (S)-3-Hydroxyoctanoyl-CoA. (S)-3-Hydroxyoctanoyl-CoA <=> trans-Oct-2-enoyl-CoA + H2O (R04746, EC 4.2.1.17). Catalysed by 3-hydroxyacyl-CoA dehydrogenase / enoyl-CoA hydratase / 3-hydroxybutyryl-CoA epimerase: fadJ; 3-hydroxyacyl-CoA dehydrogenase / enoyl-CoA hydratase / 3-hydroxybutyryl-CoA epimerase / enoyl-CoA isomerase: fadB.
19) (S)-3-Hydroxyoctanoyl-CoA <=> 3-Oxooctanoyl-CoA. (S)-3-Hydroxyoctanoyl-CoA + NAD+ <=> 3-Oxooctanoyl-CoA + NADH + H+ (R04745, EC 1.1.1.35). Catalysed by 3-hydroxyacyl-CoA dehydrogenase / enoyl-CoA hydratase / 3-hydroxybutyryl-CoA epimerase: fadJ; 3-hydroxyacyl-CoA dehydrogenase / enoyl-CoA hydratase / 3-hydroxybutyryl-CoA epimerase / enoyl-CoA isomerase: fadB.
20) 3-Oxooctanoyl-CoA <=> Hexanoyl-CoA + Acetyl-CoA. Hexanoyl-CoA + Acetyl-CoA <=> CoA + 3-Oxooctanoyl-CoA (R04747, EC 2.3.1.16). Catalysed by acetyl-CoA acyltransferase: fadI, fadA.
21) Hexanoyl-CoA => trans-Hex-2-enoyl-CoA. Hexanoyl-CoA + FAD <=> trans-Hex-2-enoyl-CoA + FADH2 (R04751, EC 1.3.99.-). Catalysed by acyl-CoA dehydrogenase: fadE.
22) trans-Hex-2-enoyl-CoA <=> (S)-Hydroxyhexanoyl-CoA. (S)-Hydroxyhexanoyl-CoA <=> trans-Hex-2-enoyl-CoA + H2O (R04749, EC 4.2.1.17). Catalysed by 3-hydroxyacyl-CoA dehydrogenase / enoyl-CoA hydratase / 3-hydroxybutyryl-CoA epimerase: fadJ; 3-hydroxyacyl-CoA dehydrogenase / enoyl-CoA hydratase / 3-hydroxybutyryl-CoA epimerase / enoyl-CoA isomerase: fadB.
23) (S)-Hydroxyhexanoyl-CoA <=> 3-Oxohexanoyl-CoA. (S)-Hydroxyhexanoyl-CoA + NAD+ <=> 3-Oxohexanoyl-CoA + NADH + H+ (R04748, EC 1.1.1.35). Catalysed by 3-hydroxyacyl-CoA dehydrogenase / enoyl-CoA hydratase / 3-hydroxybutyryl-CoA epimerase: fadJ; 3-hydroxyacyl-CoA dehydrogenase / enoyl-CoA hydratase / 3-hydroxybutyryl-CoA epimerase / enoyl-CoA isomerase: fadB.
24) 3-Oxohexanoyl-CoA <=> Butanoyl-CoA + Acetyl-CoA. Acetyl-CoA + Butanoyl-CoA <=> CoA + 3-Oxohexanoyl-CoA (R01177, EC 2.3.1.16). Catalysed by acetyl-CoA acyltransferase: fadI, fadA.
25) Butanoyl-CoA <=> Crotonoyl-CoA. Butanoyl-CoA + FAD <=> FADH2 + Crotonoyl-CoA (R01175, EC 1.3.99.-). Catalysed by acyl-CoA dehydrogenase: fadE.
26) Crotonoyl-CoA <=> (S)-3-Hydroxybutanoyl-CoA. (S)-3-Hydroxybutanoyl-CoA <=> Crotonoyl-CoA + H2O (R03026, EC 4.2.1.17). Catalysed by 3-hydroxyacyl-CoA dehydrogenase / enoyl-CoA hydratase / 3-hydroxybutyryl-CoA epimerase: fadJ; 3-hydroxyacyl-CoA dehydrogenase / enoyl-CoA hydratase / 3-hydroxybutyryl-CoA epimerase / enoyl-CoA isomerase: fadB.
27) (S)-3-Hydroxybutanoyl-CoA <=> Acetoacetyl-CoA. (S)-3-Hydroxybutanoyl-CoA + NAD+ <=> Acetoacetyl-CoA + NADH + H+ (R01975, EC 1.1.1.35). Catalysed by 3-hydroxyacyl-CoA dehydrogenase / enoyl-CoA hydratase / 3-hydroxybutyryl-CoA epimerase: fadJ; 3-hydroxyacyl-CoA dehydrogenase / enoyl-CoA hydratase / 3-hydroxybutyryl-CoA epimerase / enoyl-CoA isomerase: fadB.
28) Acetoacetyl-CoA <=> Acetyl-CoA. 2 Acetyl-CoA <=> CoA + Acetoacetyl-CoA (R00238, EC 2.3.1.16). Catalysed by acetyl-CoA acyltransferase: fadI, fadA.

[Reaction sequence 3 (genes listed for only part of it)]
1) Acetyl-CoA => Malonyl-CoA. ATP + Acetyl-CoA + HCO3- <=> ADP + Orthophosphate + Malonyl-CoA (R00742, EC 6.4.1.2). Catalysed by acetyl-CoA carboxylase, biotin carboxylase subunit: accC (PMI3627); acetyl-CoA carboxylase carboxyl transferase subunit alpha: accA (PMI1252), accA (PMI2269); acetyl-CoA carboxylase carboxyl transferase subunit beta: accD (PMI1787); acetyl-CoA carboxylase biotin carboxyl carrier protein: accB (PMI3628); acetyl-CoA/propionyl-CoA/long-chain acyl-CoA carboxylase, biotin carboxylase, biotin carboxyl carrier protein: PMI3559.
2) Malonyl-CoA => Malonyl-[acyl-carrier protein]. Malonyl-CoA + Acyl-carrier protein <=> CoA + Malonyl-[acyl-carrier protein] (R01626, EC 2.3.1.39). Catalysed by [acyl-carrier-protein] S-malonyltransferase: fabD (PMI0860), PMI2902.
3) From the substrate of step 1: Acetyl-CoA => Acetyl-[acyl-carrier protein]. Reaction R01624. No gene is listed for this step.
4) Acetyl-[acyl-carrier protein] + Malonyl-[acyl-carrier protein] => Acetoacetyl-[acp]. Reaction R04355 (PMI0754, fabB, fabF), as in step 1 of reaction sequence 1.
* Alternative to steps 3-4: Acetyl-CoA + Malonyl-[acyl-carrier protein] => Acetoacetyl-[acp]. Acetyl-CoA + Malonyl-[acyl-carrier protein] <=> Acetoacetyl-[acp] + CoA + CO2 (R10707, EC 2.3.1.180). Catalysed by 3-oxoacyl-[acyl-carrier-protein] synthase III: fabH (PMI0859).

[Further reactions]
* Hexadecanoic acid => Palmitoyl-CoA. ATP + Hexadecanoic acid + CoA <=> AMP + Palmitoyl-CoA + Diphosphate (R01280, EC 6.2.1.3). Catalysed by long-chain-fatty-acid---CoA ligase: fadD (PMI1166), PMI2081.
* Hexadecanoyl-[acp] => 3-Oxostearoyl-[acp]. Hexadecanoyl-[acp] + Malonyl-[acyl-carrier protein] <=> 3-Oxostearoyl-[acp] + Acyl-carrier protein + CO2 (R07762, EC 2.3.1.179, 2.3.1.41). Catalysed by 3-oxoacyl-[acyl-carrier-protein] synthase I: PMI0754, fabB; 3-oxoacyl-[acyl-carrier-protein] synthase II: fabF.
* 3-Oxostearoyl-[acp] => (3R)-3-Hydroxyoctadecanoyl-[acyl-carrier protein]. 3-Oxostearoyl-[acp] + NADPH + H+ <=> (3R)-3-Hydroxyoctadecanoyl-[acyl-carrier protein] + NADP+ (R07763, EC 1.1.1.100). Catalysed by 3-oxoacyl-[acyl-carrier protein] reductase: fabG, PMI2912, PMI3202.
* (3R)-3-Hydroxyoctadecanoyl-[acyl-carrier protein] => (2E)-Octadecenoyl-[acp]. (3R)-3-Hydroxyoctadecanoyl-[acyl-carrier protein] <=> (2E)-Octadecenoyl-[acp] + H2O (R07764, EC 2.3.1.-, 4.2.1.-). Catalysed by 3-hydroxyacyl-[acyl-carrier-protein] dehydratase: fabZ.
* (2E)-Octadecenoyl-[acp] => Octadecanoyl-[acyl-carrier protein]. (2E)-Octadecenoyl-[acp] + NADH + H+ <=> Octadecanoyl-[acyl-carrier protein] + NAD+ (R07765, EC 1.3.1.9). Catalysed by enoyl-[acyl-carrier protein] reductase I: fabI.

The pathway described above: Fatty acid metabolism - Proteus mirabilis HI4320
KEGG pathway pmr01212
Class: Pathway map

[Modules complete in this genome]
* beta-Oxidation, acyl-CoA synthesis (M00086)
* Fatty acid biosynthesis, initiation (M00082)
* Fatty acid biosynthesis, elongation (M00083)
* beta-Oxidation (M00087)
